Benzoate degradation - Alteromonas stellipolaris LMG 21861
KEGG pathway asq00362
Organism: Alteromonas stellipolaris LMG 21861 (Prokaryotes > Bacteria > other Gammaproteobacteria > Alteromonas)
Derived from the reference map by orthology, which does not show that the pathway is active here.
Class: Metabolism > Xenobiotics biodegradation and metabolism

Reactions:
  Cyclohexane-1-carboxylate => trans-4-Hydroxycyclohexanecarboxylate. Cyclohexane-1-carboxylate + 2 Reduced ferredoxin + Oxygen + 2 H+ <=> trans-4-Hydroxycyclohexanecarboxylate + 2 Oxidized ferredoxin + H2O (R13327, EC 1.14.15.40). Catalysed by 3-phenylpropionate/trans-cinnamate dioxygenase ferredoxin reductase component: AVL57_04235; ferredoxin, 2Fe-2S: AVL57_04230.
  4-Hydroxy-2-oxopentanoate => Acetaldehyde + Pyruvate. Acetaldehyde + Pyruvate <=> 4-Hydroxy-2-oxopentanoate (R00750, EC 4.1.3.39). Catalysed by 4-hydroxy 2-oxovalerate aldolase: AVL57_18530.
  3-Oxoadipyl-CoA => Succinyl-CoA + Acetyl-CoA. Succinyl-CoA + Acetyl-CoA <=> CoA + 3-Oxoadipyl-CoA (R00829, EC 2.3.1.16). Catalysed by acetyl-CoA acyltransferase: fadA (AVL57_03920), AVL57_10055, AVL57_12245.
  Parapyruvate => Pyruvate. Parapyruvate <=> 2 Pyruvate (R00008, EC 4.1.3.17). Catalysed by 4-hydroxy-4-methyl-2-oxoglutarate aldolase: AVL57_19205.
  3-Hydroxypimeloyl-CoA => 3-Oxopimeloyl-CoA. 3-Hydroxypimeloyl-CoA + NAD+ <=> 3-Oxopimeloyl-CoA + NADH + H+ (R05305, EC 1.1.1.35). Catalysed by 3-hydroxyacyl-CoA dehydrogenase / enoyl-CoA hydratase / 3-hydroxybutyryl-CoA epimerase: fadJ (AVL57_10050); 3-hydroxyacyl-CoA dehydrogenase / enoyl-CoA hydratase / 3-hydroxybutyryl-CoA epimerase / enoyl-CoA isomerase: fadB (AVL57_03925); 3-hydroxyacyl-CoA dehydrogenase: AVL57_12250.
  3-Oxopimeloyl-CoA => Glutaryl-CoA. 3-Oxopimeloyl-CoA + CoA <=> Glutaryl-CoA + Acetyl-CoA (R05586, EC 2.3.1.16). Catalysed by acetyl-CoA acyltransferase: fadA, AVL57_10055, AVL57_12245.
  Crotonoyl-CoA => (S)-3-Hydroxybutanoyl-CoA. (S)-3-Hydroxybutanoyl-CoA <=> Crotonoyl-CoA + H2O (R03026, EC 4.2.1.17). Catalysed by 3-hydroxyacyl-CoA dehydrogenase / enoyl-CoA hydratase / 3-hydroxybutyryl-CoA epimerase: fadJ; 3-hydroxyacyl-CoA dehydrogenase / enoyl-CoA hydratase / 3-hydroxybutyryl-CoA epimerase / enoyl-CoA isomerase: fadB.
  Acetoacetyl-CoA => Acetyl-CoA. 2 Acetyl-CoA <=> CoA + Acetoacetyl-CoA (R00238, EC 2.3.1.16, 2.3.1.9). Catalysed by acetyl-CoA C-acetyltransferase: AVL57_12245, AVL57_08270; acetyl-CoA acyltransferase: fadA, AVL57_10055, AVL57_12245.
  Glutaconyl-1-CoA => Crotonoyl-CoA. Glutaconyl-1-CoA <=> Crotonoyl-CoA + CO2 (R03028, EC 1.3.8.6, 7.2.4.5). Catalysed by carboxybiotin decarboxylase: AVL57_10745.
  4-Carboxy-4-hydroxy-2-oxoadipate <=> Oxaloacetate + Pyruvate (R00350, EC 4.1.3.17). Catalysed by 4-hydroxy-4-methyl-2-oxoglutarate aldolase: AVL57_19205.
